Butanoate metabolism in Variovorax paradoxus 110B
Subsystem of EMBL GEMs Variovorax paradoxus 110B, a genome-scale metabolic model of Variovorax paradoxus 110B. It holds 4 reactions and 4 genes.
The model file names no subsystems; reactions are grouped by the subsystem or pathway that their identifiers have in BiGG, VMH, KEGG or MetaCyc, so a group may be only a fragment of its pathway.

reaction | equation | compartment | EC | gene rule | PMID
4-hydroxybutanoyl-CoA dehydratase | 4-Hydroxybutanoyl-CoA → H2O + Vinylacetyl-CoA | cytosol | - | WP_019653138.1 | -
Acetoin dehydrogenase | NAD+ + R Acetoin → H+ + NADH + Diacetyl | cytosol | 1.1.1.303 | WP_019654464.1 | -
Acetoin dehydrogenase | NADP+ + R Acetoin → H+ + NADPH + Diacetyl | cytosol | - | WP_019654464.1 | -
HCO3 equilibration reaction | CO2 + H2O ⇌ H+ + Bicarbonate | cytosol | 4.2.1.1 | FHY06_RS26780 or WP_019658510.1 (can also be spontaneous) | -